1307427.5 (emmamglass/PATHGENN): Vitamin B6 metabolism
Organism: Fusobacterium vincentii ChDC F8
4 reactions and 1 gene.
The model file names no subsystems; reactions are grouped by the subsystem or pathway that their identifiers have in BiGG, VMH, KEGG or MetaCyc, so a group may be only a fragment of its pathway.
The model names genes by KEGG entries, such as bih:BIP78_1183. These are probably homologs, not this organism's own genes.

reaction | equation | compartment | EC | gene rule | PMID
1.4.3.5 (Plastidal) | Pyridoxine phosphate + O2 => Pyridoxal phosphate + H2O2 | cytosol | 1.4.3.5 | bih:BIP78_1183 | -
1.4.3.5 (Plastidal) | Pyridoxamine phosphate + H2O + O2 => NH3 + Pyridoxal phosphate + H2O2 | cytosol | 1.4.3.5 | bih:BIP78_1183 | -
Pyridoxine:oxygen oxidoreductase (deaminating) | Pyridoxol + O2 => Pyridoxal + H2O2 | cytosol | 1.1.3.12, 1.4.3.5 | bih:BIP78_1183 | -
Pyridoxamine:oxygen oxidoreductase (deaminating) | PM + H2O + O2 => NH3 + H2O2 + Pyridoxal | cytosol | 1.4.3.5 | bih:BIP78_1183 | -